gaz_fluxes_update (AzizBenA/iABA974_SoF1_GEM): Purine and Pyrimidine Biosynthesis
Organism: an organism or community that the file does not name
24 reactions and 27 genes.
The model file names no subsystems; reactions are grouped by the subsystem or pathway that their identifiers have in BiGG, VMH, KEGG or MetaCyc, so a group may be only a fragment of its pathway.

1. Adenylosuccinate synthase (ADSS), EC 6.3.4.4
   L-Aspartate + GTP + IMP -> N6-(1,2-Dicarboxyethyl)-AMP + GDP + 2 H+ + Phosphate  (cytosol)
   Genes: AAFOLC_02965

2. Adenylsuccinate lyase (ADSL1r), EC 4.3.2.2
   N6-(1,2-Dicarboxyethyl)-AMP <-> AMP + Fumarate  (cytosol)
   Genes: AAFOLC_14485

3. Adenylosuccinate lyase (ADSL2r), EC 4.3.2.2
   (S)-2-[5-Amino-1-(5-phospho-D-ribosyl)imidazole-4-carboxamido]succinate <-> 5-Amino-1-(5-Phospho-D-ribosyl)imidazole-4-carboxamide + Fumarate  (cytosol)
   Genes: AAFOLC_14485

4. Phosphoribosylaminoimidazolecarboxamide formyltransferase (AICART), EC 2.1.2.3
   10-Formyltetrahydrofolate + 5-Amino-1-(5-Phospho-D-ribosyl)imidazole-4-carboxamide <-> 5-Formamido-1-(5-phospho-D-ribosyl)imidazole-4-carboxamide + 5,6,7,8-Tetrahydrofolate  (cytosol)
   Genes: AAFOLC_02950

5. IMP cyclohydrolase (IMPC), EC 2.1.2.3, 3.5.4.10
   H2O + IMP <-> 5-Formamido-1-(5-phospho-D-ribosyl)imidazole-4-carboxamide  (cytosol)
   Genes: AAFOLC_02950

6. Phosphoribosylglycinamide formyltransferase (GARFT), EC 2.1.2.2
   10-Formyltetrahydrofolate + N1-(5-Phospho-D-ribosyl)glycinamide <-> N2-Formyl-N1-(5-phospho-D-ribosyl)glycinamide + H+ + 5,6,7,8-Tetrahydrofolate  (cytosol)
   Genes: AAFOLC_01375 or AAFOLC_01380

7. Phosphoribosylformylglycinamidine synthase (PRFGS), EC 6.3.5.3
   ATP + N2-Formyl-N1-(5-phospho-D-ribosyl)glycinamide + L-Glutamine + H2O -> ADP + 2-(Formamido)-N1-(5-phospho-D-ribosyl)acetamidine + L-Glutamate + H+ + Phosphate  (cytosol)
   Genes: AAFOLC_14460 or AAFOLC_14465 or (AAFOLC_14460 and AAFOLC_14465)

8. Phosphoribosylaminoimidazole synthase (PRAIS), EC 6.3.3.1
   ATP + 2-(Formamido)-N1-(5-phospho-D-ribosyl)acetamidine -> ADP + 5-amino-1-(5-phospho-D-ribosyl)imidazole + 2 H+ + Phosphate  (cytosol)
   Genes: AAFOLC_01380

9. Phosphoribosylaminoimidazole carboxylase (AIRC2), EC 6.3.4.18
   5-amino-1-(5-phospho-D-ribosyl)imidazole + ATP + Bicarbonate -> 5-phosphoribosyl-5-carboxyaminoimidazole + ADP + H+ + Phosphate  (cytosol)
   Genes: AAFOLC_09195

10. Phosphoribosylaminoimidazole carboxylase (mutase rxn) (AIRC3), EC 5.4.99.18
   5-amino-1-(5-phospho-D-ribosyl)imidazole-4-carboxylate <-> 5-phosphoribosyl-5-carboxyaminoimidazole  (cytosol)
   Genes: AAFOLC_09200

11. Fumarate dependent DHORD (DHORDfum), EC 1.3.98.1
   (S)-Dihydroorotate + Fumarate -> Orotate + Succinate  (cytosol)

12. Orotate phosphoribosyltransferase (ORPT), EC 2.4.2.10
   Orotidine 5'-phosphate + Diphosphate <-> Orotate + 5-Phospho-alpha-D-ribose 1-diphosphate  (cytosol)
   Genes: AAFOLC_02440

13. Glutamine phosphoribosyldiphosphate amidotransferase (GLUPRT), EC 2.4.2.14
   L-Glutamine + H2O + 5-Phospho-alpha-D-ribose 1-diphosphate -> L-Glutamate + Diphosphate + 5-Phospho-beta-D-ribosylamine  (cytosol)
   Genes: AAFOLC_09225

14. Phosphoribosylglycinamide synthase (PRAGSr), EC 6.3.4.13
   ATP + Glycine + 5-Phospho-beta-D-ribosylamine <-> ADP + N1-(5-Phospho-D-ribosyl)glycinamide + H+ + Phosphate  (cytosol)
   Genes: AAFOLC_01380 or AAFOLC_08280

15. Aspartate carbamoyltransferase (ASPCT), EC 2.1.3.2
   L-Aspartate + Carbamoyl phosphate -> N-Carbamoyl-L-aspartate + H+ + Phosphate  (cytosol)
   Genes: AAFOLC_13070 or (AAFOLC_13065 and AAFOLC_13070)

16. Dihydroorotase (DHORTS), EC 3.5.2.3
   (S)-Dihydroorotate + H2O <-> N-Carbamoyl-L-aspartate + H+  (cytosol)
   Genes: AAFOLC_06120 or AAFOLC_08655 or AAFOLC_11165 or AAFOLC_13065

17. CTP synthase (glutamine) (CTPS2), EC 6.3.4.2
   ATP + L-Glutamine + H2O + UTP -> ADP + CTP + L-Glutamate + 2 H+ + Phosphate  (cytosol)
   Genes: AAFOLC_15605

18. IMP dehydrogenase (IMPD), EC 1.1.1.205
   H2O + IMP + NAD+ -> H+ + NADH + Xanthosine 5'-phosphate  (cytosol)
   Genes: AAFOLC_04905

19. GMP synthase (GMPS), EC 6.3.5.2
   ATP + Ammonium + Xanthosine 5'-phosphate -> AMP + GMP + 2 H+ + Diphosphate  (cytosol)
   Genes: AAFOLC_08880

20. Guanylate kinase  GMPdATP (GK2), EC 2.7.4.8
   DATP + GMP <-> DADP + GDP  (cytosol)
   Genes: AAFOLC_04925

21. GMP synthase (GMPS2), EC 6.3.5.2
   ATP + L-Glutamine + H2O + Xanthosine 5'-phosphate -> AMP + L-Glutamate + GMP + 2 H+ + Diphosphate  (cytosol)
   Genes: AAFOLC_02055 or AAFOLC_08880

22. Orotidine-5'-phosphate decarboxylase (OMPDC), EC 4.1.1.23
   H+ + Orotidine 5'-phosphate -> CO2 + UMP  (cytosol)
   Genes: AAFOLC_05775

23. Phosphoribosylaminoimidazolesuccinocarboxamide synthase (PRASCSi), EC 6.3.2.6
   5-amino-1-(5-phospho-D-ribosyl)imidazole-4-carboxylate + L-Aspartate + ATP -> (S)-2-[5-Amino-1-(5-phospho-D-ribosyl)imidazole-4-carboxamido]succinate + ADP + H+ + Phosphate  (cytosol)
   Genes: AAFOLC_14445

24. YUMP synthetase (YUMPS)
   Alpha-D-Ribose 5-phosphate + Uracil <-> H2O + Pseudouridine 5 phosphate  (cytosol)
   Genes: AAFOLC_04045 or (AAFOLC_00720 and AAFOLC_06605)

Genes: AAFOLC_14485, AAFOLC_02965, AAFOLC_02950, AAFOLC_09195, AAFOLC_09200, AAFOLC_13070, AAFOLC_13065, AAFOLC_15605, AAFOLC_06120, AAFOLC_08655, AAFOLC_11165, AAFOLC_01375, AAFOLC_01380, AAFOLC_04925, AAFOLC_09225, AAFOLC_08880, AAFOLC_02055, AAFOLC_04905, AAFOLC_05775, AAFOLC_02440, AAFOLC_08280, AAFOLC_14445, AAFOLC_14460, AAFOLC_14465, AAFOLC_04045, AAFOLC_00720, AAFOLC_06605